Anaplerotic Reactions in Brevibacillus agri 5 2
Subsystem of EMBL GEMs Brevibacillus agri 5 2, a genome-scale metabolic model of Brevibacillus agri 5 2. It holds 7 reactions and 7 genes.
The model file names no subsystems; reactions are grouped by the subsystem or pathway that their identifiers have in BiGG, VMH, KEGG or MetaCyc, so a group may be only a fragment of its pathway.

reaction | equation | compartment | EC | gene rule | PMID
Isocitrate lyase | Isocitrate => Glyoxylate + Succinate | cytosol | 4.1.3.1 | aceA | -
Malate synthase | Acetyl-CoA + Glyoxylate + H2O => Coenzyme A + H+ + L-Malate | cytosol | 2.3.3.9 | WP_025848861.1 | -
Malic enzyme (NAD) | L-Malate + Nicotinamide adenine dinucleotide => CO2 + Nicotinamide adenine dinucleotide - reduced + Pyruvate | cytosol | 1.1.1.39 | WP_005831397.1 | -
Malic enzyme (NADP) | L-Malate + Nicotinamide adenine dinucleotide phosphate => CO2 + Nicotinamide adenine dinucleotide phosphate - reduced + Pyruvate | cytosol | 1.1.1.40 | WP_005831397.1 | -
Inorganic diphosphatase | H2O + Diphosphate => H+ + 2 Phosphate | cytosol | 3.6.1.1 | BA6348_RS11295 or BA6348_RS22165 or WP_025845824.1 | -
Inorganic triphosphatase | H2O + Inorganic triphosphate => H+ + Phosphate + Diphosphate | cytosol | 3.6.1.25 | WP_025845824.1 | -
Phosphoenolpyruvate carboxykinase | ATP + Oxaloacetate => ADP + CO2 + Phosphoenolpyruvate | cytosol | 4.1.1.49 | pckA | -